Sphingolipid metabolism in Erysipelothrix rhusiopathiae ATCC 19414
Subsystem of Erysipelothrix_0 (cgj-tang/MAMBO_MCMC_run), a genome-scale metabolic model of Erysipelothrix rhusiopathiae ATCC 19414. It holds 4 reactions and 3 genes.
The model file names no subsystems; reactions are grouped by the subsystem or pathway that their identifiers have in BiGG, VMH, KEGG or MetaCyc, so a group may be only a fragment of its pathway.

1. beta-D-Galactosyl-1,4-beta-D-glucosylceramide galactohydrolase, EC 3.2.1.23
   H2O + LacCer ⇌ Galactose + Glucocerebroside  (cytosol_0)
   Genes: fig|525280.3.peg.967

2. beta-D-Galactosyl-1,4-beta-D-glucosylceramide galactohydrolase, EC 3.2.1.23
   H2O + LacCer ⇌ beta D-Galactose + Glucocerebroside  (cytosol_0)
   Genes: fig|525280.3.peg.967

3. Sphingomyelin cholinephosphohydrolase, EC 3.1.4.12
   H2O + Sphingomyelin ⇌ H+ + Ceramide + Phosphocholine  (cytosol_0)
   Genes: fig|525280.3.peg.1264

4. Acylneuraminyl hydrolase, EC 3.2.1.18
   Neu5Ac + Cerebroside ⇌ H2O + GM4  (cytosol_0)
   Genes: fig|525280.3.peg.1436